Metabolic pathways - Rhodoferax koreensis (part 9 of 9)
KEGG pathway rhy01100
Organism: Rhodoferax koreensis (Prokaryotes > Bacteria > Betaproteobacteria > Rhodoferax)
Derived from the reference map by orthology, which does not show that the pathway is active here.

Further reactions:
* Cob(I)alamin <=> Cobamide coenzyme. ATP + Cob(I)alamin <=> Triphosphate + Cobamide coenzyme (R01492, EC 2.5.1.17). Catalysed by cob(I)alamin adenosyltransferase: RD110_00580; cob(I)alamin adenosyltransferase: RD110_11255.
* Deoxycytidine <=> dCMP. dCMP + H2O <=> Deoxycytidine + Orthophosphate (R01664, EC 3.1.3.5). Catalysed by 5'-nucleotidase: RD110_05995; 5'/3'-nucleotidase: RD110_20955.
* Pyridoxal <=> Pyridoxine. Pyridoxine + NADP+ <=> Pyridoxal + NADPH + H+ (R01708, EC 1.1.1.65). Catalysed by pyridoxine 4-dehydrogenase: RD110_21990, RD110_24665.
* Pyridoxal <=> Pyridoxamine. Pyridoxamine + H2O + Oxygen <=> Pyridoxal + Ammonia + Hydrogen peroxide (R01710, EC 1.4.3.5). Catalysed by pyridoxamine 5'-phosphate oxidase: RD110_13130.
* Pyridoxal <=> Pyridoxine. Pyridoxine + Oxygen <=> Pyridoxal + Hydrogen peroxide (R01711, EC 1.4.3.5). Catalysed by pyridoxamine 5'-phosphate oxidase: RD110_13130.
* (R)-S-Lactoylglutathione <=> (R)-Lactate. (R)-S-Lactoylglutathione + H2O <=> Glutathione + (R)-Lactate (R01736, EC 3.1.2.6). Catalysed by hydroxyacylglutathione hydrolase: RD110_15200.
* 2-Keto-D-gluconic acid <=> D-Gluconic acid. D-Gluconic acid + NADP+ <=> 2-Keto-D-gluconic acid + NADPH + H+ (R01739, EC 1.1.1.215). Catalysed by glyoxylate/hydroxypyruvate/2-ketogluconate reductase: RD110_09730, RD110_16315.
* 2-Keto-D-gluconic acid <=> D-Gluconic acid. D-Gluconic acid + FAD <=> 2-Keto-D-gluconic acid + FADH2 (R01741, EC 1.1.99.3). Catalysed by gluconate 2-dehydrogenase alpha chain: RD110_02770; gluconate 2-dehydrogenase gamma chain: RD110_02775.
* O-Acetyl-L-homoserine <=> L-Homoserine. Acetyl-CoA + L-Homoserine <=> CoA + O-Acetyl-L-homoserine (R01776, EC 2.3.1.31). Catalysed by homoserine O-acetyltransferase/O-succinyltransferase: RD110_14970, RD110_26700.
* O-Acetyl-L-homoserine <=> L-Homocysteine. O-Acetyl-L-homoserine + Thiosulfate + Thioredoxin + H+ <=> L-Homocysteine + Sulfite + Thioredoxin disulfide + Acetate (R02026). Catalysed by O-acetylhomoserine (thiol)-lyase: RD110_09525, RD110_14265.
* Imidazole-4-acetaldehyde <=> Imidazole-4-acetate. Imidazole-4-acetaldehyde + NAD+ + H2O <=> Imidazole-4-acetate + NADH + H+ (R04065, EC 1.2.1.3). Catalysed by aldehyde dehydrogenase (NAD+): RD110_04675, RD110_13070, RD110_24395.
* Arachidonate <=> Phosphatidylcholine. Phosphatidylcholine + H2O <=> 1-Acyl-sn-glycero-3-phosphocholine + Arachidonate (R01317, EC 3.1.1.4). Catalysed by phospholipase A1/A2: RD110_24720.
* Nicotinamide-beta-riboside <=> Nicotinamide D-ribonucleotide. Nicotinamide D-ribonucleotide + H2O <=> Nicotinamide-beta-riboside + Orthophosphate (R02323, EC 3.1.3.5). Catalysed by 5'-nucleotidase: RD110_05995; 5'/3'-nucleotidase: RD110_20955.
* Nicotinamide D-ribonucleotide <=> NAD+. NAD+ + H2O <=> AMP + Nicotinamide D-ribonucleotide (R00103, EC 3.6.1.22, 3.6.1.9). Catalysed by NAD+ diphosphatase: RD110_05745; nucleoside triphosphate diphosphatase: RD110_15655.
* Nicotinamide D-ribonucleotide <=> NAD+. ATP + Nicotinamide D-ribonucleotide <=> Diphosphate + NAD+ (R00137, EC 2.7.7.18). Catalysed by nicotinate-nucleotide adenylyltransferase: RD110_13570.
* Nicotinamide D-ribonucleotide <=> Nicotinate D-ribonucleotide. Nicotinamide D-ribonucleotide + H2O <=> Nicotinate D-ribonucleotide + Ammonia (R02322, EC 3.5.1.42). Catalysed by nicotinamide-nucleotide amidase: RD110_20900, RD110_26200.
* 2-Dehydro-3-deoxy-L-rhamnonate <=> 2,4-Diketo-3-deoxy-L-fuconate. 2-Dehydro-3-deoxy-L-rhamnonate + NAD+ <=> 2,4-Diketo-3-deoxy-L-fuconate + NADH + H+ (R11339, EC 1.1.1.401). Catalysed by 2-dehydro-3-deoxy-L-rhamnonate dehydrogenase (NAD+): RD110_04410, RD110_09810, RD110_13105, RD110_25030.
* 2,4-Diketo-3-deoxy-L-fuconate <=> (S)-Lactate. 2,4-Diketo-3-deoxy-L-fuconate + H2O <=> (S)-Lactate + Pyruvate (R10691, EC 3.7.1.26). Catalysed by 2,4-didehydro-3-deoxy-L-rhamnonate hydrolase: RD110_04415.
* Deoxyuridine <=> dUMP. dUMP + H2O <=> Deoxyuridine + Orthophosphate (R02102, EC 3.1.3.5). Catalysed by 5'-nucleotidase: RD110_05995; 5'/3'-nucleotidase: RD110_20955.
* (R)-Lactaldehyde <=> Methylglyoxal. (R)-Lactaldehyde + NAD+ <=> Methylglyoxal + NADH + H+ (R02527, EC 1.1.1.79). Catalysed by glyoxylate/hydroxypyruvate reductase: RD110_03260, RD110_23900, RD110_24410.
* (R)-S-Lactoylglutathione <=> Methylglyoxal. (R)-S-Lactoylglutathione <=> Glutathione + Methylglyoxal (R02530, EC 4.4.1.5). Catalysed by lactoylglutathione lyase: RD110_03345, RD110_05650, RD110_13175, RD110_18445, RD110_25095.
* beta-D-Fructose 6-phosphate <=> alpha-D-Glucose 6-phosphate. alpha-D-Glucose 6-phosphate <=> beta-D-Fructose 6-phosphate (R02740, EC 5.3.1.9). Catalysed by glucose-6-phosphate isomerase: RD110_06175.
* 2-Deoxy-D-ribose 5-phosphate <=> Deoxyribose. 2-Deoxy-D-ribose 5-phosphate + ADP <=> Deoxyribose + ATP (R02750, EC 2.7.1.15). Catalysed by ribokinase: RD110_02555.
* 3-Oxoacyl-[acyl-carrier protein] <=> (3R)-3-Hydroxyacyl-[acyl-carrier protein]. (3R)-3-Hydroxyacyl-[acyl-carrier protein] + NADP+ <=> 3-Oxoacyl-[acyl-carrier protein] + NADPH + H+ (R02767, EC 1.1.1.100). Catalysed by 3-oxoacyl-[acyl-carrier protein] reductase: RD110_00060, RD110_02510, fabG, RD110_05585, RD110_06255, RD110_10375, RD110_11790, RD110_13250, RD110_17645, RD110_24515, RD110_24645.
* (3R)-3-Hydroxyacyl-[acyl-carrier protein] <=> trans-2,3-Dehydroacyl-[acyl-carrier protein]. (3R)-3-Hydroxyacyl-[acyl-carrier protein] <=> trans-2,3-Dehydroacyl-[acyl-carrier protein] + H2O (R10208, EC 4.2.1.59). Catalysed by 3-hydroxyacyl-[acyl-carrier-protein] dehydratase: RD110_19755.
* UDP-N-acetylmuramoyl-L-alanine <=> UDP-N-acetylmuramoyl-L-alanyl-D-glutamate. ATP + UDP-N-acetylmuramoyl-L-alanine + D-Glutamate <=> ADP + Orthophosphate + UDP-N-acetylmuramoyl-L-alanyl-D-glutamate (R02783, EC 6.3.2.9). Catalysed by UDP-N-acetylmuramoylalanine--D-glutamate ligase: RD110_24055.
* UDP-N-acetylmuramoyl-L-alanyl-gamma-D-glutamyl-L-lysine <=> UDPMurNAc(oyl-L-Ala-D-gamma-Glu-L-Lys-D-Ala-D-Ala). ATP + UDP-N-acetylmuramoyl-L-alanyl-gamma-D-glutamyl-L-lysine + D-Alanyl-D-alanine <=> ADP + Orthophosphate + UDPMurNAc(oyl-L-Ala-D-gamma-Glu-L-Lys-D-Ala-D-Ala) (R04573, EC 6.3.2.10). Catalysed by UDP-N-acetylmuramoyl-tripeptide--D-alanyl-D-alanine ligase: RD110_24065.
* UDPMurNAc(oyl-L-Ala-D-gamma-Glu-L-Lys-D-Ala-D-Ala) <=> MurAc(oyl-L-Ala-D-gamma-Glu-L-Lys-D-Ala-D-Ala)-diphospho-undecaprenol. UDPMurNAc(oyl-L-Ala-D-gamma-Glu-L-Lys-D-Ala-D-Ala) + di-trans,poly-cis-Undecaprenyl phosphate <=> UMP + MurAc(oyl-L-Ala-D-gamma-Glu-L-Lys-D-Ala-D-Ala)-diphospho-undecaprenol (R05629, EC 2.7.8.13). Catalysed by phospho-N-acetylmuramoyl-pentapeptide-transferase: RD110_24060.
* MurAc(oyl-L-Ala-D-gamma-Glu-L-Lys-D-Ala-D-Ala)-diphospho-undecaprenol <=> Undecaprenyl-diphospho-N-acetylmuramoyl-(N-acetylglucosamine)-L-alanyl-gamma-D-glutamyl-L-lysyl-D-alanyl-D-alanine. MurAc(oyl-L-Ala-D-gamma-Glu-L-Lys-D-Ala-D-Ala)-diphospho-undecaprenol + UDP-N-acetyl-alpha-D-glucosamine <=> Undecaprenyl-diphospho-N-acetylmuramoyl-(N-acetylglucosamine)-L-alanyl-gamma-D-glutamyl-L-lysyl-D-alanyl-D-alanine + UDP (R05662, EC 2.4.1.227). Catalysed by UDP-N-acetylglucosamine--N-acetylmuramyl-(pentapeptide) pyrophosphoryl-undecaprenol N-acetylglucosamine transferase: RD110_24045.
* XTP <=> Xanthosine 5'-phosphate. XTP + H2O <=> Xanthosine 5'-phosphate + Diphosphate (R02720, EC 3.6.1.66). Catalysed by XTP/dITP diphosphohydrolase: RD110_21465.
* Pantetheine <=> Pantetheine 4'-phosphate. ATP + Pantetheine <=> ADP + Pantetheine 4'-phosphate (R02971, EC 2.7.1.33). Catalysed by type III pantothenate kinase: RD110_25475.
* UDP-N-acetylmuramoyl-L-alanine <=> UDP-N-acetylmuramate. ATP + UDP-N-acetylmuramate + L-Alanine <=> ADP + Orthophosphate + UDP-N-acetylmuramoyl-L-alanine (R03193, EC 6.3.2.8). Catalysed by UDP-N-acetylmuramate--alanine ligase: RD110_24040.
* 4-Trimethylammoniobutanal <=> 4-Trimethylammoniobutanoate. 4-Trimethylammoniobutanal + NAD+ + H2O <=> 4-Trimethylammoniobutanoate + NADH + H+ (R03283, EC 1.2.1.3). Catalysed by aldehyde dehydrogenase (NAD+): RD110_04675, RD110_13070, RD110_24395.
* 2-Carboxy-2,5-dihydro-5-oxofuran-2-acetate <=> 3-Carboxy-cis,cis-muconate (R03307, EC 5.5.1.2). Catalysed by 3-carboxy-cis,cis-muconate cycloisomerase: RD110_22730, RD110_23560.
* (R)-3-(4-Hydroxyphenyl)lactate <=> 3-(4-Hydroxyphenyl)pyruvate. (R)-3-(4-Hydroxyphenyl)lactate + NAD+ <=> 3-(4-Hydroxyphenyl)pyruvate + NADH + H+ (R03337, EC 1.1.1.237). Catalysed by hydroxycarboxylate dehydrogenase B: RD110_04390.
* (R)-3-(4-Hydroxyphenyl)lactate <=> 3-(4-Hydroxyphenyl)pyruvate. (R)-3-(4-Hydroxyphenyl)lactate + NADP+ <=> 3-(4-Hydroxyphenyl)pyruvate + NADPH + H+ (R03339, EC 1.1.1.237). Catalysed by hydroxycarboxylate dehydrogenase B: RD110_04390.
* L-Hydroxylysine <=> 5-Phosphooxy-L-lysine. GTP + L-Hydroxylysine <=> GDP + 5-Phosphooxy-L-lysine (R03378, EC 2.7.1.81). Catalysed by hydroxylysine kinase: RD110_03240, RD110_24450.
* 2-Carboxy-2,5-dihydro-5-oxofuran-2-acetate <=> 2-Oxo-2,3-dihydrofuran-5-acetate. 2-Carboxy-2,5-dihydro-5-oxofuran-2-acetate <=> 2-Oxo-2,3-dihydrofuran-5-acetate + CO2 (R03470, EC 4.1.1.44). Catalysed by 4-carboxymuconolactone decarboxylase: RD110_00105, RD110_21840, RD110_24780.
* 3'-AMP <=> Adenosine. 3'-AMP + H2O <=> Adenosine + Orthophosphate (R01562, EC 3.1.3.6). Catalysed by 5'/3'-nucleotidase: RD110_20955.
* 3'-UMP <=> Uridine. 3'-UMP + H2O <=> Uridine + Orthophosphate (R01877, EC 3.1.3.6). Catalysed by 5'/3'-nucleotidase: RD110_20955.
* Carbamate <=> Carbamoyl phosphate. ATP + Carbamate <=> ADP + Carbamoyl phosphate (R01395, EC 6.3.5.5). Catalysed by carbamoyl-phosphate synthase large subunit: carB; carbamoyl-phosphate synthase small subunit: RD110_19725.
* Linoleate <=> Phosphatidylcholine. Phosphatidylcholine + H2O <=> 1-Acyl-sn-glycero-3-phosphocholine + Linoleate (R07064, EC 3.1.1.4). Catalysed by phospholipase A1/A2: RD110_24720.
* Glutaminyl-tRNA <=> L-Glutamine. ATP + L-Glutamine + tRNA(Gln) <=> AMP + Diphosphate + Glutaminyl-tRNA (R03652, EC 6.1.1.18). Catalysed by glutaminyl-tRNA synthetase: RD110_05855.
* Phylloquinone <=> Phylloquinol. Phylloquinone + NADH + H+ <=> Phylloquinol + NAD+ (R03816, EC 1.6.5.2). Catalysed by NAD(P)H dehydrogenase (quinone): RD110_12680.
* Glutaminyl-tRNA <=> L-Glutamyl-tRNA(Gln). Glutaminyl-tRNA + L-Glutamate + Orthophosphate + ADP <=> L-Glutamyl-tRNA(Gln) + L-Glutamine + ATP + H2O (R03905, EC 6.3.5.7). Catalysed by aspartyl-tRNA(Asn)/glutamyl-tRNA(Gln) amidotransferase subunit A: RD110_00335, RD110_01350, RD110_16495, RD110_19815, RD110_20870; aspartyl-tRNA(Asn)/glutamyl-tRNA(Gln) amidotransferase subunit B: gatB (RD110_01345); aspartyl-tRNA(Asn)/glutamyl-tRNA(Gln) amidotransferase subunit C: RD110_01355.
* 3'-CMP <=> Cytidine. 3'-CMP + H2O <=> Cytidine + Orthophosphate (R02370, EC 3.1.3.6). Catalysed by 5'/3'-nucleotidase: RD110_20955.
* 3-Hydroxyisovaleryl-CoA <=> 3-Methylcrotonyl-CoA. 3-Hydroxyisovaleryl-CoA <=> 3-Methylcrotonyl-CoA + H2O (R04137, EC 4.2.1.17). Catalysed by enoyl-CoA hydratase: RD110_21815; 3-hydroxyacyl-CoA dehydrogenase / enoyl-CoA hydratase / 3-hydroxybutyryl-CoA epimerase: RD110_26280; 3-hydroxyacyl-CoA dehydrogenase / enoyl-CoA hydratase / 3-hydroxybutyryl-CoA epimerase / enoyl-CoA isomerase: RD110_26285.
* (2S,3S)-3-Hydroxy-2-methylbutanoyl-CoA <=> 2-Methylacetoacetyl-CoA. (2S,3S)-3-Hydroxy-2-methylbutanoyl-CoA + NAD+ <=> 2-Methylacetoacetyl-CoA + NADH + H+ (R04203, EC 1.1.1.35). Catalysed by 3-hydroxyacyl-CoA dehydrogenase / enoyl-CoA hydratase / 3-hydroxybutyryl-CoA epimerase: RD110_26280; 3-hydroxyacyl-CoA dehydrogenase / enoyl-CoA hydratase / 3-hydroxybutyryl-CoA epimerase / enoyl-CoA isomerase: RD110_26285.
* (2S,3S)-3-Hydroxy-2-methylbutanoyl-CoA <=> 2-Methylbut-2-enoyl-CoA. (2S,3S)-3-Hydroxy-2-methylbutanoyl-CoA <=> 2-Methylbut-2-enoyl-CoA + H2O (R04204, EC 4.2.1.17). Catalysed by enoyl-CoA hydratase: RD110_21815; 3-hydroxyacyl-CoA dehydrogenase / enoyl-CoA hydratase / 3-hydroxybutyryl-CoA epimerase: RD110_26280; 3-hydroxyacyl-CoA dehydrogenase / enoyl-CoA hydratase / 3-hydroxybutyryl-CoA epimerase / enoyl-CoA isomerase: RD110_26285.
* 2-Methylbut-2-enoyl-CoA <=> (S)-2-Methylbutanoyl-CoA. (S)-2-Methylbutanoyl-CoA + Acceptor <=> 2-Methylbut-2-enoyl-CoA + Reduced acceptor (R03172, EC 1.3.8.1, 1.3.8.7). Catalysed by butyryl-CoA dehydrogenase: RD110_23115; acyl-CoA dehydrogenase: RD110_01570, RD110_16085, RD110_19975.
* 2-Hydroxy-2-hydropyrone-4,6-dicarboxylate <=> 2-Pyrone-4,6-dicarboxylate. 2-Hydroxy-2-hydropyrone-4,6-dicarboxylate + NAD+ <=> 2-Pyrone-4,6-dicarboxylate + NADH + H+ (R04278, EC 1.1.1.312). Catalysed by 2-hydroxy-4-carboxymuconate semialdehyde hemiacetal dehydrogenase: RD110_16975.
* 2-Pyrone-4,6-dicarboxylate <=> (1E)-4-Oxobut-1-ene-1,2,4-tricarboxylate. 2-Pyrone-4,6-dicarboxylate + H2O <=> (1E)-4-Oxobut-1-ene-1,2,4-tricarboxylate (R04277, EC 3.1.1.57). Catalysed by 2-pyrone-4,6-dicarboxylate lactonase: RD110_16990, RD110_21830, RD110_24765.
* 2-Hydroxy-2-hydropyrone-4,6-dicarboxylate <=> 2-Pyrone-4,6-dicarboxylate. 2-Hydroxy-2-hydropyrone-4,6-dicarboxylate + NADP+ <=> 2-Pyrone-4,6-dicarboxylate + NADPH + H+ (R04279, EC 1.1.1.312). Catalysed by 2-hydroxy-4-carboxymuconate semialdehyde hemiacetal dehydrogenase: RD110_16975.
* O-1-Alk-1-enyl-2-acyl-sn-glycero-3-phosphoethanolamine <=> 1-Alkenyl-2-acylglycerol. O-1-Alk-1-enyl-2-acyl-sn-glycero-3-phosphoethanolamine + H2O <=> 1-Alkenyl-2-acylglycerol + Ethanolamine phosphate (R07381, EC 3.1.4.3). Catalysed by phospholipase C: RD110_06385.
* 4-Carboxy-4-hydroxy-2-oxoadipate <=> (1E)-4-Oxobut-1-ene-1,2,4-tricarboxylate. 4-Carboxy-4-hydroxy-2-oxoadipate <=> (1E)-4-Oxobut-1-ene-1,2,4-tricarboxylate + H2O (R04478, EC 4.2.1.83). Catalysed by 4-oxalmesaconate hydratase: RD110_17000.
* 3-(3-Hydroxyphenyl)propanoic acid <=> 3-(2,3-Dihydroxyphenyl)propanoate. 3-(3-Hydroxyphenyl)propanoic acid + Oxygen + NADH + H+ <=> 3-(2,3-Dihydroxyphenyl)propanoate + H2O + NAD+ (R06786, EC 1.14.13.127). Catalysed by 3-(3-hydroxy-phenyl)propionate hydroxylase: RD110_22340, RD110_22775.
* Phenylpropanoate <=> cis-3-(Carboxy-ethyl)-3,5-cyclo-hexadiene-1,2-diol. Phenylpropanoate + Oxygen + NADH + H+ <=> cis-3-(Carboxy-ethyl)-3,5-cyclo-hexadiene-1,2-diol + NAD+ (R06782, EC 1.14.12.19). Catalysed by 3-phenylpropionate/trans-cinnamate dioxygenase ferredoxin reductase component: RD110_24895.
* 5-Hydroxyindoleacetaldehyde <=> 5-Hydroxyindoleacetate. 5-Hydroxyindoleacetaldehyde + NAD+ + H2O <=> 5-Hydroxyindoleacetate + H+ + NADH (R04903, EC 1.2.1.3). Catalysed by aldehyde dehydrogenase (NAD+): RD110_04675, RD110_13070, RD110_24395.
* L-Selenocystathionine <=> Selenohomocysteine. L-Selenocystathionine + H2O <=> Selenohomocysteine + Ammonia + Pyruvate (R04941, EC 4.4.1.13). Catalysed by cysteine-S-conjugate beta-lyase: RD110_18185, RD110_23840.
* Selenohomocysteine <=> L-Selenomethionine. Selenohomocysteine + 5-Methyltetrahydropteroyltri-L-glutamate <=> L-Selenomethionine + Tetrahydropteroyltri-L-glutamate (R09365, EC 2.1.1.13). Catalysed by 5-methyltetrahydrofolate--homocysteine methyltransferase: RD110_00770, RD110_00890.
* L-Selenomethionine <=> Selenomethionyl-tRNA(Met). ATP + L-Selenomethionine + tRNA(Met) <=> AMP + Diphosphate + Selenomethionyl-tRNA(Met) (R04773, EC 6.1.1.10). Catalysed by methionyl-tRNA synthetase: RD110_07665.
* Guanosine 3'-phosphate <=> Guanosine. Guanosine 3'-phosphate + H2O <=> Guanosine + Orthophosphate (R02148, EC 3.1.3.6). Catalysed by 5'/3'-nucleotidase: RD110_20955.
* trans-3-Chloroacrylic acid <=> trans-3-Chloroallyl aldehyde. trans-3-Chloroallyl aldehyde + H2O <=> trans-3-Chloroacrylic acid + 2 H+ (R05237, EC 1.2.1.3). Catalysed by aldehyde dehydrogenase (NAD+): RD110_04675, RD110_13070, RD110_24395.
* trans-3-Chloroallyl aldehyde <=> trans-3-Chloro-2-propene-1-ol. trans-3-Chloro-2-propene-1-ol + NAD+ <=> trans-3-Chloroallyl aldehyde + NADH + H+ (R05233, EC 1.1.1.1). Catalysed by S-(hydroxymethyl)glutathione dehydrogenase / alcohol dehydrogenase: RD110_16350; alcohol dehydrogenase, propanol-preferring: RD110_08670, RD110_14940.
* trans-3-Chloro-2-propene-1-ol <=> trans-1,3-Dichloropropene. trans-1,3-Dichloropropene + H2O <=> trans-3-Chloro-2-propene-1-ol + Hydrochloric acid (R05367, EC 3.8.1.5). Catalysed by haloalkane dehalogenase: RD110_13865.
* cis-3-Chloroacrylic acid <=> cis-3-Chloroallyl aldehyde. cis-3-Chloroallyl aldehyde + H2O <=> cis-3-Chloroacrylic acid + 2 H+ (R05238, EC 1.2.1.3). Catalysed by aldehyde dehydrogenase (NAD+): RD110_04675, RD110_13070, RD110_24395.
* cis-3-Chloroallyl aldehyde <=> cis-3-Chloro-2-propene-1-ol. cis-3-Chloro-2-propene-1-ol + NAD+ <=> cis-3-Chloroallyl aldehyde + NADH + H+ (R05234, EC 1.1.1.1). Catalysed by S-(hydroxymethyl)glutathione dehydrogenase / alcohol dehydrogenase: RD110_16350; alcohol dehydrogenase, propanol-preferring: RD110_08670, RD110_14940.
* cis-3-Chloro-2-propene-1-ol <=> cis-1,3-Dichloropropene. cis-1,3-Dichloropropene + H2O <=> cis-3-Chloro-2-propene-1-ol + Hydrochloric acid (R05368, EC 3.8.1.5). Catalysed by haloalkane dehalogenase: RD110_13865.
* Chloroacetic acid <=> Chloroacetaldehyde. Chloroacetaldehyde + NAD+ + H2O <=> Chloroacetic acid + NADH + H+ (R05286, EC 1.2.1.3). Catalysed by aldehyde dehydrogenase (NAD+): RD110_04675, RD110_13070, RD110_24395.
* 2-Chloroethanol <=> 1,2-Dichloroethane. 1,2-Dichloroethane + H2O <=> 2-Chloroethanol + Hydrochloric acid (R05284, EC 3.8.1.5). Catalysed by haloalkane dehalogenase: RD110_13865.
* Chloroacetic acid <=> Glycolate. Chloroacetic acid + H2O <=> Glycolate + Hydrochloric acid (R05287, EC 3.8.1.2, 3.8.1.3). Catalysed by 2-haloacid dehalogenase: RD110_03410, RD110_09015, RD110_24385, RD110_24455; haloacetate dehalogenase: RD110_23365, RD110_23610.
* 2-Chloromaleylacetate <=> 2-Maleylacetate. 2-Chloromaleylacetate + NADH <=> 2-Maleylacetate + NAD+ + Cl- (R05355, EC 1.3.1.32). Catalysed by maleylacetate reductase: RD110_04420.
* cis-2-Chloro-4-carboxymethylenebut-2-en-1,4-olide <=> 2-Chloromaleylacetate. cis-2-Chloro-4-carboxymethylenebut-2-en-1,4-olide + H2O <=> 2-Chloromaleylacetate (R05511, EC 3.1.1.45). Catalysed by carboxymethylenebutenolidase: RD110_01790, RD110_12745, RD110_20985.
* 1-Carboxybiuret <=> Urea-1,3-dicarboxylate. 1-Carboxybiuret + H2O <=> Urea-1,3-dicarboxylate + Ammonia (R12333, EC 3.5.1.131). Catalysed by 1-carboxybiuret hydrolase: RD110_11425.
* Biuret <=> Urea-1-carboxylate. Biuret + H2O <=> Urea-1-carboxylate + Ammonia (R05563, EC 3.5.1.84). Catalysed by biuret amidohydrolase: RD110_11450, RD110_11465.
* D-Arabitol <=> D-Xylulose. D-Arabitol + NAD+ <=> D-Xylulose + NADH + H+ (R05604, EC 1.1.1.11). Catalysed by D-arabinitol 4-dehydrogenase: RD110_06710.
* D-Galactarate <=> 5-Dehydro-4-deoxy-D-glucarate. D-Galactarate <=> 5-Dehydro-4-deoxy-D-glucarate + H2O (R05608, EC 4.2.1.42). Catalysed by galactarate dehydratase: RD110_21720; L-talarate/galactarate dehydratase: RD110_20190.
* Cobalt-precorrin 3 <=> Cobalt-precorrin 4. Cobalt-precorrin 3 + S-Adenosyl-L-methionine <=> Cobalt-precorrin 4 + S-Adenosyl-L-homocysteine (R05809, EC 2.1.1.131). Catalysed by precorrin-3B C17-methyltransferase / cobalt-factor III methyltransferase: RD110_04625.
* L-Allothreonine <=> Glycine. L-Allothreonine <=> Glycine + Acetaldehyde (R06171, EC 4.1.2.48). Catalysed by threonine aldolase: RD110_03865.
* (R,R)-Tartaric acid <=> 2-Hydroxy-3-oxosuccinate. (R,R)-Tartaric acid + NAD+ <=> 2-Hydroxy-3-oxosuccinate + NADH + H+ (R06180, EC 1.1.1.93). Catalysed by tartrate dehydrogenase/decarboxylase / D-malate dehydrogenase: RD110_14880, RD110_18865, RD110_24355.
* 1-(1-Alkenyl)-sn-glycero-3-phosphoethanolamine <=> O-1-Alk-1-enyl-2-acyl-sn-glycero-3-phosphoethanolamine. O-1-Alk-1-enyl-2-acyl-sn-glycero-3-phosphoethanolamine + H2O <=> 1-(1-Alkenyl)-sn-glycero-3-phosphoethanolamine + Carboxylate (R07379, EC 3.1.1.4). Catalysed by phospholipase A1/A2: RD110_24720.
* 4-Fluoromuconolactone <=> 2-Maleylacetate. 4-Fluoromuconolactone + H2O <=> 2-Maleylacetate + Hydrofluoric acid (R08121, EC 3.1.1.45). Catalysed by carboxymethylenebutenolidase: RD110_01790, RD110_12745, RD110_20985.
* 1D-chiro-Inositol <=> 1-Keto-D-chiro-inositol. 1D-chiro-Inositol + NAD+ <=> 1-Keto-D-chiro-inositol + NADH + H+ (R09951, EC 1.1.1.369). Catalysed by myo-inositol 2-dehydrogenase / D-chiro-inositol 1-dehydrogenase: RD110_03775, RD110_21160.
* Linamarin <=> Acetone cyanohydrin. Linamarin + H2O <=> Acetone cyanohydrin + beta-D-Glucose (R10040, EC 3.2.1.21). Catalysed by beta-glucosidase: RD110_20325.
* 2-Dehydro-3-deoxy-L-fuconate <=> 2,4-Diketo-3-deoxy-L-fuconate. 2-Dehydro-3-deoxy-L-fuconate + NAD+ <=> 2,4-Diketo-3-deoxy-L-fuconate + NADH + H+ (R10690, EC 1.1.1.434). Catalysed by 2-dehydro-3-deoxy-L-fuconate 4-dehydrogenase: RD110_04405.
* (S)-2-Aminobutanoate <=> 2-Oxobutanoate. (S)-2-Aminobutanoate + 2-Oxoglutarate <=> 2-Oxobutanoate + L-Glutamate (R10991, EC 2.6.1.42). Catalysed by branched-chain amino acid aminotransferase: RD110_01225.
* (S)-2-Aminobutanoate <=> gamma-L-Glutamyl-L-2-aminobutyrate. ATP + L-Glutamate + (S)-2-Aminobutanoate <=> ADP + Orthophosphate + gamma-L-Glutamyl-L-2-aminobutyrate (R10993, EC 6.3.2.2). Catalysed by glutamate---cysteine ligase: RD110_02915, RD110_05735.
* gamma-L-Glutamyl-L-2-aminobutyrate <=> Ophthalmate. ATP + gamma-L-Glutamyl-L-2-aminobutyrate + Glycine <=> ADP + Orthophosphate + Ophthalmate (R10994, EC 6.3.2.3). Catalysed by glutathione synthase: RD110_25265.
* Oxamate <=> Oxalate. Oxamate + H2O <=> Oxalate + Ammonia (R11617, EC 3.5.1.126). Catalysed by oxamate amidohydrolase: RD110_21205.
* H. pylori KDO2-lipid IVA <=> Stearoyl-KDO2-lipid IVA. Octadecanoyl-[acyl-carrier protein] + H. pylori KDO2-lipid IVA <=> Stearoyl-KDO2-lipid IVA + Acyl-carrier protein (R12193, EC 2.3.1.-). Catalysed by Kdo2-lipid IVA lauroyltransferase/acyltransferase: RD110_20755, RD110_20760.
* Acyl-[acyl-carrier protein] <=> Acyl phosphate. Acyl-[acyl-carrier protein] + Orthophosphate <=> Acyl phosphate + Acyl-carrier protein (R12240, EC 2.3.1.274). Catalysed by phosphate acyltransferase: RD110_06940.
* Daidzin <=> Daidzein. Daidzin + H2O <=> Daidzein + beta-D-Glucose (R13051, EC 3.2.1.21). Catalysed by beta-glucosidase: RD110_20325.
* 2-Aminoethylphosphonate <=> Phosphonoacetaldehyde. 2-Aminoethylphosphonate + Oxygen + H2O <=> Phosphonoacetaldehyde + Ammonia + Hydrogen peroxide (R13389, EC 1.5.3.27). Catalysed by 2-(methylaminoethyl)phosphonate oxidase: RD110_14565.
* Acyl-[acyl-carrier protein] + Malonyl-[acyl-carrier protein] <=> 3-Oxoacyl-[acyl-carrier protein] + CO2 + Acyl-carrier protein (R02768, EC 2.3.1.179). Catalysed by 3-oxoacyl-[acyl-carrier-protein] synthase II: RD110_06965.
* 1,3,4,6-Tetrachloro-1,4-cyclohexadiene + H2O <=> 2,4,5-Trichloro-2,5-cyclohexadiene-1-ol + Hydrochloric acid (R05369, EC 3.8.1.5). Catalysed by haloalkane dehalogenase: RD110_13865.
* 2,4,5-Trichloro-2,5-cyclohexadiene-1-ol + H2O <=> 2,5-Dichloro-2,5-cyclohexadiene-1,4-diol + Hydrochloric acid (R05370, EC 3.8.1.5). Catalysed by haloalkane dehalogenase: RD110_13865.

Other genes on the map:
* RD110_08775: cytochrome-c oxidase, cbb3-type subunit I [K00404; EC 7.1.1.9]
* RD110_08780: cytochrome-c oxidase, cbb3-type subunit II [K00405]
* RD110_08790: cytochrome-c oxidase, cbb3-type subunit III [K00406]
* RD110_08785: cbb3-type cytochrome C oxidase subunit 3 [K00407]
* RD110_06770: ubiquinol-cytochrome c reductase iron-sulfur subunit [K00411; EC 7.1.1.8]
* RD110_06775: cytochrome b [K00412]
* RD110_06780: cytochrome c1 [K00413]
* RD110_17835: cyd operon protein YbgT [K00424; EC 7.1.1.7]
* RD110_19200: acyl-CoA desaturase [K00507; EC 1.14.19.1]
* RD110_02705: F0F1 ATP synthase subunit A [K02108]
* RD110_02715: F0F1 ATP synthase subunit B [K02109]
* RD110_02710: F0F1 ATP synthase subunit C [K02110]
* RD110_02725: F0F1 ATP synthase subunit alpha [K02111; EC 7.1.2.2, 7.2.2.1]
* RD110_02735: F0F1 ATP synthase subunit beta [K02112; EC 7.1.2.2, 7.2.2.1]
* RD110_02720: F0F1 ATP synthase subunit delta [K02113]
* RD110_02740: F0F1 ATP synthase subunit epsilon [K02114]
* RD110_02730: F0F1 ATP synthase subunit gamma [K02115]
* RD110_23480: cytochrome c oxidase assembly protein [K02258]
* RD110_23485: cytochrome c oxidase subunit I [K02274; EC 7.1.1.9]
* RD110_23490: cytochrome c oxidase subunit II [K02275; EC 7.1.1.9]
* RD110_23470: cytochrome c oxidase subunit 3 [K02276; EC 7.1.1.9]
* RD110_24605: cytochrome o ubiquinol oxidase subunit III [K02299]
* RD110_24600: cytochrome o ubiquinol oxidase subunit IV [K02300]
* RD110_26615: ribose ABC transporter [K02431; EC 5.1.3.29]
* RD110_14355: lipopolysaccharide heptosyltransferase I [K02841; EC 2.4.99.23]
* RD110_14360: lipopolysaccharide heptosyltransferase I [K02841; EC 2.4.99.23]
* RD110_01235: lipopolysaccharide heptosyltransferase II [K02843; EC 2.4.99.24]
* RD110_12930: hypothetical protein [K02847; EC 2.4.99.26]
* RD110_12925: hypothetical protein [K02849; EC 2.4.99.25]
* RD110_24075: cell division protein [K03587; EC 3.4.16.4]
* RD110_23075: monofunctional biosynthetic peptidoglycan transglycosylase [K03814; EC 2.4.99.28]
* RD110_11775: Rieske (2Fe-2S) protein [K03862; EC 1.14.13.82]
* RD110_11770: oxidoreductase [K03863]
* RD110_12275: FAD-dependent oxidoreductase [K03885; EC 1.6.5.9]
* RD110_20705: penicillin-binding protein [K05366; EC 2.4.99.28, 3.4.16.4]
* RD110_19575: penicillin-binding protein 1C [K05367; EC 2.4.99.28]
* RD110_01375: penicillin-binding protein 2 [K05515; EC 3.4.16.4]
* RD110_01885: peptidase [K07258; EC 3.4.16.4]
* RD110_06285: serine-type D-Ala-D-Ala carboxypeptidase [K07258; EC 3.4.16.4]
* RD110_25960: D-alanyl-D-alanine carboxypeptidase/D-alanyl-D-alanine-endopeptidase [K07259; EC 3.4.16.4, 3.4.21.-]
* RD110_02765: cytochrome c family protein [K08738]
* RD110_07705: cytochrome C [K08738]
* RD110_11130: cytochrome C' [K08738]

Modules complete in this genome:
* Valine/isoleucine biosynthesis, pyruvate => valine / 2-oxobutanoate => isoleucine (M00019)
* Serine biosynthesis, glycerate-3P => serine (M00020)
* Cysteine biosynthesis, serine => cysteine (M00021)
* Shikimate pathway, phosphoenolpyruvate + erythrose-4P => chorismate (M00022)
* Tryptophan biosynthesis, chorismate => tryptophan (M00023)
* Phenylalanine biosynthesis, chorismate => phenylpyruvate => phenylalanine (M00024)
* Tyrosine biosynthesis, chorismate => HPP => tyrosine (M00025)
* Riboflavin biosynthesis, plants and bacteria, GTP => riboflavin/FMN/FAD (M00125)
* Tetrahydrofolate biosynthesis, GTP => THF (M00126)
* Histidine biosynthesis, PRPP => histidine (M00026)
* Ornithine biosynthesis, glutamate => ornithine (M00028)
* Adenine ribonucleotide biosynthesis, IMP => ADP,ATP (M00049)
* Guanine ribonucleotide biosynthesis, IMP => GDP,GTP (M00050)
* Pyrimidine ribonucleotide biosynthesis, UMP => UDP/UTP,CDP/CTP (M00052)
* Cytochrome c oxidase, cbb3-type (M00156)
* Deoxyribonucleotide biosynthesis, ADP/GDP/CDP/UDP => dATP/dGTP/dCTP/dUTP (M00053)
* beta-Oxidation, acyl-CoA synthesis (M00086)
* CMP-KDO biosynthesis, ribulose-5P => CMP-KDO (M00063)
* ADP-LDmanHep biosynthesis, sedoheptulose-7P => ADP-LDmanHep (M00064)
* Cytochrome bd ubiquinol oxidase (M00153)
* Tyrosine degradation, tyrosine => homogentisate (M00044)
* Histidine degradation, histidine => N-formiminoglutamate => glutamate (M00045)
* NADH:quinone oxidoreductase, prokaryotes (M00144)
* Succinate dehydrogenase, prokaryotes (M00149)
* Citrate cycle, first carbon oxidation, oxaloacetate => 2-oxoglutarate (M00010)
* Citrate cycle, second carbon oxidation, 2-oxoglutarate => oxaloacetate (M00011)
* Glyoxylate cycle (M00012)
* Glycolysis, core module involving three-carbon compounds (M00002)
* Gluconeogenesis, oxaloacetate => fructose-6P (M00003)
* PRPP biosynthesis, ribose-5P => PRPP (M00005)
* Glycolysis (Embden-Meyerhof pathway), glucose => pyruvate (M00001)
* NAD biosynthesis, aspartate => quinolinate => NAD (M00115)
* Glutathione biosynthesis, glutamate => glutathione (M00118)
* Pentose phosphate pathway, non-oxidative phase, fructose-6P => ribose-5P (M00007)
* Citrate cycle (TCA cycle, Krebs cycle) (M00009)
* Proline biosynthesis, glutamate => proline (M00015)
* Lysine biosynthesis, succinyl-DAP pathway, aspartate => lysine (M00016)
* Threonine biosynthesis, aspartate => homoserine => threonine (M00018)
* Coenzyme A biosynthesis, pantothenate => CoA (M00120)
* Heme biosynthesis, plants and bacteria, glutamate => heme (M00121)
* Cobalamin biosynthesis, cobyrinate a,c-diamide => cobalamin (M00122)
* Biotin biosynthesis, pimeloyl-ACP/CoA => biotin (M00123)
* Cytochrome bc1 complex respiratory unit (M00151)
* Cytochrome c oxidase, prokaryotes (M00155)
* UDP-Glc biosynthesis, Glc => UDP-Glc (M00549)
* Galactonate degradation, De Ley-Doudoroff pathway, galactonate => glycerate-3P (M00552)
* Glycine cleavage system (M00621)
* Cytochrome o ubiquinol oxidase (M00417)
* Isoleucine biosynthesis, threonine => 2-oxobutanoate => isoleucine (M00570)
* F-type ATPase, prokaryotes and chloroplasts (M00157)
* Leucine biosynthesis, 2-oxoisovalerate => 2-oxoisocaproate (M00432)
* Fatty acid biosynthesis, initiation (M00082)
* Fatty acid biosynthesis, elongation (M00083)
* CAM (Crassulacean acid metabolism), dark (M00168)
* Pyruvate oxidation, pyruvate => acetyl-CoA (M00307)
* Phthalate degradation, phthalate => protocatechuate (M00623)
* beta-Oxidation (M00087)
* Phosphatidylethanolamine (PE) biosynthesis, PA => PS => PE (M00093)
* Arginine biosynthesis, ornithine => arginine (M00844)
* dTDP-L-Rha biosynthesis, Glc-1P => dTDP-L-Rha (M00793)
* Lipoic acid biosynthesis, plants and bacteria, octanoyl-ACP => dihydrolipoyl-E2/H (M00881)
* Molybdenum cofactor biosynthesis, GTP => molybdenum cofactor (M00880)
* Pyrimidine deoxyribonucleotide biosynthesis, UDP => dTTP (M00938)
* Proline degradation, proline => glutamate (M00970)
* Guanine ribonucleotide degradation, GMP => Urate (M00959)
* UDP-GlcNAc biosynthesis, prokaryotes, Fru-6P => UDP-GlcNAc (M00909)
* Adenine ribonucleotide degradation, AMP => Urate (M00958)
* UDP-MurNAc biosynthesis, Fru-6P => UDP-MurNAc (M00995)
* GDP-L-Fuc biosynthesis, GDP-Man => GDP-L-Fuc (M01016)
* PreQ1 biosynthesis, GTP => 7-Aminomethyl-7-deazaguanine (M00988)
* UDP-GlcA/GalA biosynthesis, UDP-Glc => UDP-GlcA => UDP-GalA (M00999)
* GDP-D-Rha4N biosynthesis, Fru-6P => GDP-D-Rha4N (M01006)
* UDP-QuiNAc biosynthesis, UDP-GlcNAc => UDP-QuiNAc (M01009)
* UDP-MurNAc biosynthesis, anhMurNAc => UDP-MurNAc (M00996)
* GDP-Man biosynthesis, Fru-6P => GDP-Man (M01000)
* dTDP-Qui4NAc biosynthesis, Glc-1P => dTDP-Qui4NAc (M01026)

Related pathways:
* Glycolysis / Gluconeogenesis; Citrate cycle (TCA cycle); Pentose phosphate pathway; Pentose and glucuronate interconversions; Fructose and mannose metabolism; Galactose metabolism; Ascorbate and aldarate metabolism; Fatty acid biosynthesis; Fatty acid degradation; Mycolic acid biosynthesis; Ubiquinone and other terpenoid-quinone biosynthesis; Oxidative phosphorylation; Arginine biosynthesis; Purine metabolism; Pyrimidine metabolism; Alanine, aspartate and glutamate metabolism; Glycine, serine and threonine metabolism; Monobactam biosynthesis; Cysteine and methionine metabolism; Valine, leucine and isoleucine degradation; Valine, leucine and isoleucine biosynthesis; Lysine biosynthesis; Lysine degradation; Arginine and proline metabolism; Carbapenem biosynthesis; Histidine metabolism; Tyrosine metabolism; Phenylalanine metabolism; Chlorocyclohexane and chlorobenzene degradation; Benzoate degradation; Fluorobenzoate degradation; Tryptophan metabolism; Phenylalanine, tyrosine and tryptophan biosynthesis; Novobiocin biosynthesis; beta-Alanine metabolism; Taurine and hypotaurine metabolism; Phosphonate and phosphinate metabolism; Selenocompound metabolism; Cyanoamino acid metabolism; D-Amino acid metabolism; Glutathione metabolism; Starch and sucrose metabolism; Other glycan degradation; Amino sugar and nucleotide sugar metabolism; Streptomycin biosynthesis; Polyketide sugar unit biosynthesis; Acarbose and validamycin biosynthesis; Lipopolysaccharide biosynthesis; Biosynthesis of various nucleotide sugars; Exopolysaccharide biosynthesis; Peptidoglycan biosynthesis; Teichoic acid biosynthesis; Glycerolipid metabolism; Inositol phosphate metabolism; Glycerophospholipid metabolism; Ether lipid metabolism; Sulfoquinovose metabolism; alpha-Linolenic acid metabolism; Pyruvate metabolism; Dioxin degradation; Xylene degradation; Toluene degradation; Polycyclic aromatic hydrocarbon degradation; Chloroalkane and chloroalkene degradation; Naphthalene degradation; Aminobenzoate degradation; Glyoxylate and dicarboxylate metabolism; Nitrotoluene degradation; Propanoate metabolism; Styrene degradation; Butanoate metabolism; C5-Branched dibasic acid metabolism; One carbon pool by folate; Methane metabolism; Carbon fixation by Calvin cycle; Other carbon fixation pathways; Thiamine metabolism; Riboflavin metabolism; Vitamin B6 metabolism; Nicotinate and nicotinamide metabolism; Pantothenate and CoA biosynthesis; Biotin metabolism; Lipoic acid metabolism; Folate biosynthesis; Atrazine degradation; Porphyrin metabolism; Terpenoid backbone biosynthesis; Carotenoid biosynthesis; Pinene, camphor and geraniol degradation; Nitrogen metabolism; Sulfur metabolism; Caprolactam degradation; Degradation of flavonoids; Steroid degradation; Biosynthesis of various plant secondary metabolites; Biosynthesis of unsaturated fatty acids; Biosynthesis of siderophore group nonribosomal peptides; Biosynthesis of vancomycin group antibiotics
